One subsystem of 1496.3072.PATRIC.KEGGprot.bhi (csbl/cdifficile_diet_interactions), a genome-scale metabolic model of an organism or community that the file does not name: 7 reactions and 18 genes.
The model file names no subsystems; reactions are grouped by the subsystem or pathway that their identifiers have in BiGG, VMH, KEGG or MetaCyc, so a group may be only a fragment of its pathway.
The model names genes by KEGG entries, such as cdc:CD196_3382. These are probably homologs, not this organism's own genes.

- Carbamate + ATP ⇌ ADP + Carbamoylphosphate in the cytosol. ATP:carbamate phosphotransferase (EC 2.7.2.2), encoded by cdc:CD196_3382 or cdf:CD630_35890 or ctc:CTC_01706 or cdc:CD196_3383 or haxi:HAALTHF_04080n or cdf:CD630_35880.
- R-CN + 2 H2O ⇌ NH3 + Carboxylic acid in the cytosol. Nitrile aminohydrolase (EC 3.5.5.1, 3.5.5.2, 3.5.5.5), encoded by cdc:CD196_2686 or lrs:PX52LOC_04805.
- Ethylnitronate + O2 + H+ + FMNH2 ⇌ H2O + FMN + Acetaldehyde + Nitrite in the cytosol. ethylnitronate:oxygen 2-oxidoreductase (nitrite-forming) (EC 1.13.12.16), encoded by amij:EQM06_11510 or pdc:CDIF630_02349.
- Nitrite + 3 NADH + 4 H+ → NH4OH + H2O + 3 NAD in the cytosol. ammonium-hydroxide:NADP+ oxidoreductase (EC 1.7.1.4), encoded by cbj:H04402_01403 or cia:BEN51_09555 or ctc:CTC_02521 or fva:FV113G1_06790.
- 7 H+ + Nitrite + 6 Reducedferredoxin ⇌ 2 H2O + NH3 + 6 Oxidizedferredoxin in the cytosol. Ferredoxin--Nitrite Reductase (EC 1.7.7.1), encoded by cdf:CD630_24310.
- N2 + 16 H2O + 16 ATP + 8 Reducedferredoxin ⇌ H2 + 16 ADP + 16 Phosphate + 2 NH3 + 6 H+ + 8 Oxidizedferredoxin in the cytosol. reduced ferredoxin:dinitrogen oxidoreductase (ATP-hydrolysing) (EC 1.18.6.1), encoded by mzi:HWN40_01995 or metf:CFE53_03355.
- Hydroxylamine + NADH + 2 H+ → H2O + NAD + NH3 in the cytosol. Hydroxylamine Reductase (Nadh) (EC 1.7.1.10, 1.7.99.1), encoded by cdc:CD196_2031.

Subsystem: Nitrogen metabolism